AGORA2 Enterococcus casseliflavus EC20: Selenoamino acid metabolism
Organism: Enterococcus casseliflavus EC20
3 reactions and 9 genes.

- H2O + Se-Adenosylselenohomocysteine -> Adenosine + Selenohomocysteine in the cytosol. Se-Adenosylselenohomocysteine Hydrolase (EC 3.3.1.1), encoded by ECBG_RS0100170 or P0G38_RS01950 or WP_015509289.1 or WP_017144326.1.
- Selenohomocysteine + L-serine -> H2O + Selenocystathionine in the cytosol. Selanocystathionine Beta-Synthase (EC 4.2.1.22), encoded by ECBG_RS0102755.
- Selenophosphate + L-Seryl-tRNA(Sec) -> H+ + phosphate + L-Selenocysteinyl-tRNA(Sec) in the cytosol. selenocysteine synthase (EC 2.9.1.1), encoded by ECBG_RS0107690 or WP_015508792.1 or ECBG_RS0112785 or WP_015510183.1.